blankName (saracardoso/Metabolic_Models): Bile acid biosynthesis (part 2 of 2)
Organism: Homo sapiens
230 reactions and 97 genes.

reaction | equation | compartment | EC | gene rule | PMID
MAR01689 | 5beta-cholestane-3alpha,7alpha,27-triol + NAD+ -> 3alpha,7alpha-dihydroxy-5beta-cholestan-27-al + H+ + NADH | mitochondria | 1.14.15.15 | CYP27A1 | 9660774
MAR01691 | 3alpha,7alpha-dihydroxy-5beta-cholestan-27-al + H2O + NADP+ -> 3alpha,7alpha-dihydroxy-5beta-cholestanate + 2 H+ + NADPH | mitochondria | 1.14.13.15 | CYP27A1 | 9660774
MAR01699 | 3alpha,7alpha-dihydroxy-5beta-cholestanate + ATP + CoA -> 25(R)DHCA-CoA + AMP + PPi | endoplasmic reticulum | 6.2.1.28, 6.2.1.7 | SLC27A5 or SLC27A2 | 10198260, 12543708, 3183523
MAR01700 | 3alpha,7alpha-dihydroxy-5beta-cholestanate + ATP + CoA -> 25(R)DHCA-CoA + AMP + PPi | peroxisome | 6.2.1.28, 6.2.1.7 | SLC27A5 or SLC27A2 | 10198260, 12543708, 3183523
MAR01703 | 25(R)DHCA-CoA <-> 25(S)DHCA-CoA | peroxisome | 5.1.99.4 | AMACR | 7649182, 11060344, 10655068
MAR01704 | 25(S)DHCA-CoA + O2 -> 3alpha,7alpha-dihydroxy-5beta-cholest-24-enoyl-CoA + H2O2 | peroxisome | 1.17.99.3 | ACOX2 | 8943006, 8387517
MAR01706 | 3alpha,7alpha-dihydroxy-5beta-cholest-24-enoyl-CoA + H2O -> (24R,25R)3alpha,7alpha,24-trihydroxy-5beta-cholestanoyl-CoA | peroxisome | 4.2.1.107 | ACAA1 and EHHADH and HSD17B4 | 8902629
MAR01708 | (24R,25R)3alpha,7alpha,24-trihydroxy-5beta-cholestanoyl-CoA + NAD+ -> 3alpha,7alpha-dihydroxy-24-oxo-5beta-cholestanoyl coa + H+ + NADH | peroxisome | 4.2.1.107 | ACAA1 and EHHADH and HSD17B4 | 8902629
MAR01710 | 3alpha,7alpha-dihydroxy-24-oxo-5beta-cholestanoyl coa + CoA -> chenodeoxycholoyl-CoA + propanoyl-CoA | peroxisome | 2.3.1.176, 2.3.1.154 | ACAA1 or SCP2 or MYO5B | 1703300, 10706581
MAR01720 | chenodeoxycholoyl-CoA + taurine -> CoA + taurochenodeoxycholate | peroxisome | 2.3.1.65 | BAAT | 12810727, 6884990
MAR00085: Bile Acid Coenzyme A: Amino Acid N-Acyltransferase | chenodeoxycholoyl-CoA + glycine -> CoA + glycochenodeoxycholate | peroxisome | 2.3.1.65 | BAAT | - Closed in the default model.
MAR01456: Hydroxysteroid (17-Beta) Dehydrogenase 4 | (24R,25R)3alpha,7alpha,24-trihydroxy-5beta-cholestanoyl-CoA + 2 H+ + 2 NADPH + O2 -> 3alpha,7alpha-dihydroxy-5beta-cholest-24-enoyl-CoA + 3 H2O + 2 NADP+ | peroxisome | - | HSD17B4 | -
MAR00059: Acyl-Coenzyme A Oxidase 2, Branched Chain | 3alpha,7alpha-dihydroxy-5beta-cholest-24-enoyl-CoA + FADH2 + 0.5 O2 -> (24R,25R)3alpha,7alpha,24-trihydroxy-5beta-cholestanoyl-CoA + FAD | peroxisome | 1.3.3.6 | ACOX2 | 11181649 Closed in the default model.
MAR01711: Peroxisomal Thiolase 2 | 7 3alpha,7alpha-dihydroxy-5beta-cholest-24-enoyl-CoA + 3 CO2 + 8 CoA + 2 H2O -> 8 propanoyl-CoA + 7 Chenodeoxyglycocholoyl Coenzyme A | peroxisome | 2.7.7.4 | SCP2 | 1703300
MAR00084: Bile Acid Coenzyme A: Amino Acid N-Acyltransferase | glycine + Chenodeoxyglycocholoyl Coenzyme A -> CoA + glycochenodeoxycholate | peroxisome | 2.3.1.65 | BAAT | -
MAR00069: Alpha-Methylacyl Coenzyme A Racemase (Reductase) | 25(R)DHCA-CoA + 0.5 O2 -> 3alpha,7alpha-dihydroxy-5beta-cholest-24-enoyl-CoA + H2O | peroxisome | 5.1.99.4 | AMACR | -
MAR02953: Propionyl Coenzyme A C2-Trimethyltridecanoyltransferase | 25(R)DHCA-CoA + CoA + O2 -> chenodeoxycholoyl-CoA + H2O + propanoyl-CoA | peroxisome | 2.3.1.154 | SCP2 | 10706581
MAR01727 | AMP + chenodeoxycholoyl-CoA + PPi <-> ATP + chenodiol + CoA | endoplasmic reticulum | 6.2.1.7 | SLC27A5 or SLC27A2 | 10749848, 10884298, 15026425, 438652, 6173037
MAR01735 | cholesterol + H+ + NADPH + O2 -> 24-hydroxycholesterol + H2O + NADP+ | cytosol | 1.14.13.98 | CYP46A1 | 14640697, 10377398
MAR01737 | 24-hydroxycholesterol + H+ + NADPH + O2 -> cholest-5-ene-3beta,7alpha,24(S)-triol + H2O + NADP+ | cytosol | 1.14.13.99 | CYP39A1 | 10748047 Closed in the default model.
MAR01738 | cholest-5-ene-3beta,7alpha,24(S)-triol + NAD+ -> 4-cholesten-7alpha,24(S)-diol-3-one + H+ + NADH | cytosol | 1.1.1.181 | HSD3B7 | 12679481, 11067870
MAR01739 | 4-cholesten-7alpha,24(S)-diol-3-one + H+ + NADPH + O2 -> 4-cholesten-7alpha,12alpha,24(S)-triol-3-one + H2O + NADP+ | cytosol | 1.14.13.95 | CYP8B1 | 10051404
MAR01740 | 4-cholesten-7alpha,12alpha,24(S)-triol-3-one + H+ + NADPH -> 5beta-cholestan-7alpha,12alpha,24(S)-triol-3-one + NADP+ | cytosol | 1.3.1.3 | AKR1D1 | 7508385
MAR01742 | 5beta-cholestan-7alpha,12alpha,24(S)-triol-3-one + H+ + NADPH -> 5beta-cholestan-3alpha,7alpha,12alpha,24(S)-tetrol + NADP+ | cytosol | 1.1.1.50 | AKR1C4 | 11158055
MAR01741 | 4-cholesten-7alpha,24(S)-diol-3-one + H+ + NADPH -> 5beta-cholestan-7alpha,24(S)-diol-3-one + NADP+ | cytosol | 1.3.1.3 | AKR1D1 | 7508385
MAR01743 | 5beta-cholestan-7alpha,24(S)-diol-3-one + H+ + NADPH -> 5beta-cholestan-3alpha,7alpha,24(S)-triol + NADP+ | cytosol | 1.1.1.50 | AKR1C4 | 11158055
MAR01746 | 5beta-cholestan-3alpha,7alpha,12alpha,24(S)-tetrol + H+ + NADPH + O2 -> 5beta-cholestan-3alpha,7alpha,12alpha,24(S),27-pentol + H2O + NADP+ | mitochondria | 1.14.13.15 | CYP27A1 | 1708392, 2019602, 9660774
MAR01748 | 5beta-cholestan-3alpha,7alpha,12alpha,24(S),27-pentol + H+ + NADPH + O2 -> 3alpha,7alpha,12alpha,24(S)-tetrahydroxy-5beta-cholestan-27-al + 2 H2O + NADP+ | mitochondria | 1.14.13.15 | CYP27A1 | 1708392, 9660774
MAR01750 | 3alpha,7alpha,12alpha,24(S)-tetrahydroxy-5beta-cholestan-27-al + NADPH + O2 -> H2O + NADP+ + tetraHCA | mitochondria | 1.14.13.15 | CYP27A1 | 1708392, 9660774
MAR01747 | 5beta-cholestan-3alpha,7alpha,24(S)-triol + H+ + NADPH + O2 -> 5beta-cholestan-3alpha,7alpha,24(S),27-tetrol + H2O + NADP+ | mitochondria | 1.14.13.15 | CYP27A1 | 1708392, 2019602, 9660774
MAR01749 | 5beta-cholestan-3alpha,7alpha,24(S),27-tetrol + H+ + NADPH + O2 -> 3alpha,7alpha,24(S)-trihydroxy-5beta-cholestan-27-al + 2 H2O + NADP+ | mitochondria | 1.14.13.15 | CYP27A1 | 1708392, 9660774
MAR01751 | 3alpha,7alpha,24(S)-trihydroxy-5beta-cholestan-27-al + NADPH + O2 -> 3,7,24THCA + H2O + NADP+ | mitochondria | 1.14.13.15 | CYP27A1 | 1708392, 9660774
MAR01754 | ATP + CoA + tetraHCA -> 25(R)TetraHCA-CoA + AMP + PPi | cytosol | 6.2.1.7 | SLC27A5 or SLC27A2 | 10479480, 10749848, 11980911
MAR01756 | 3,7,24THCA + ATP + CoA -> 3,7,24THCA-CoA + AMP + PPi | cytosol | 6.2.1.7 | SLC27A5 or SLC27A2 | 10479480, 10749848, 11980911
MAR01760 | 25(R)TetraHCA-CoA -> (24R,25R)3alpha,7alpha,12alpha,24-tetrahydroxy-5beta-cholestanoyl-CoA | peroxisome | 5.1.99.4 | AMACR | 7649182, 11060344, 10655068
MAR01761 | 3,7,24THCA-CoA -> (24R,25R)3alpha,7alpha,24-trihydroxy-5beta-cholestanoyl-CoA | peroxisome | 5.1.99.4 | AMACR | 7649182, 11060344, 10655068
MAR01762 | cholesterol + H+ + NADPH + O2 -> 27-hydroxycholesterol + H2O + NADP+ | mitochondria | 1.14.13.15 | CYP27A1 | 1708392
MAR01765 | 27-hydroxycholesterol + H+ + NADPH + O2 -> cholest-5-ene-3beta,7alpha,27-triol + H2O + NADP+ | cytosol | 1.14.13.100 | CYP7B1 | 10588945
MAR01766 | cholest-5-ene-3beta,7alpha,27-triol + NAD+ -> 4-cholesten-7alpha,27-diol-3-one + H+ + NADH | cytosol | 1.1.1.181 | HSD3B7 | 12679481, 11067870
MAR01767 | 4-cholesten-7alpha,27-diol-3-one + H+ + NADPH + O2 -> 4-cholesten-7alpha,12alpha,27-triol-3-one + H2O + NADP+ | cytosol | 1.14.13.95 | CYP8B1 | 10051404 Closed in the default model.
MAR01768 | 4-cholesten-7alpha,12alpha,27-triol-3-one + H+ + NADPH -> 5beta-cholestan-7alpha,12alpha,27-triol-3-one + NADP+ | cytosol | 1.3.1.3 | AKR1D1 | 7508385 Closed in the default model.
MAR01770 | 5beta-cholestan-7alpha,12alpha,27-triol-3-one + H+ + NADPH -> 5beta-cholestane-3alpha,7alpha,12alpha,26-tetrol + NADP+ | cytosol | 1.1.1.50 | AKR1C4 | 11158055 Closed in the default model.
MAR01769 | 4-cholesten-7alpha,27-diol-3-one + H+ + NADPH -> 5beta-cholestan-7alpha,27-diol-3-one + NADP+ | cytosol | 1.3.1.3 | AKR1D1 | 7508385
MAR01771 | 5beta-cholestan-7alpha,27-diol-3-one + H+ + NADPH -> 5beta-cholestane-3alpha,7alpha,26-triol + NADP+ | cytosol | 1.1.1.50 | AKR1C4 | 11158055
MAR01776 | cholesterol + H+ + NADPH + O2 -> 25-hydroxycholesterol + H2O + NADP+ | endoplasmic reticulum | 1.14.99.38 | CH25H | 9852097
MAR01777 | 25-hydroxycholesterol + H+ + NADPH + O2 -> cholest-5-ene-3beta,7alpha,25-triol + H2O + NADP+ | endoplasmic reticulum | 1.14.13.100 | CYP7B1 | 10588945
MAR01781 | cholesterol + H+ + NADPH + O2 -> 20-hydroxycholesterol + H2O + NADP+ | endoplasmic reticulum | 1.14.99.38 | CH25H | 9852097
MAR01783 | 20-hydroxycholesterol + NAD+ -> 7alpha-hydroxycholest-4-en-3-one + H+ + NADH | endoplasmic reticulum | 1.1.1.145, 5.3.3.1 | HSD3B1 or HSD3B2 | 11067870, 11454857, 10599696, 1401999
MAR01784 | cholesterol + H+ + NADPH + O2 -> 26-hydroxycholesterol + H2O + NADP+ | mitochondria | 1.14.99.38 | CH25H | 9852097
MAR03259: RE2814M | 26-hydroxycholesterol + NAD+ <-> H+ + NADH + 7alpha-hydroxycholest-4-en-3-one | mitochondria | 3.5.1.14 | - | -
MAR02881: Steroid Delta-Isomerase | NAD+ + 20-hydroxycholesterol <-> H+ + NADH + 7alpha-hydroxycholest-4-en-3-one | mitochondria | 5.3.3.1 | HSD3B1 or HSD3B2 | 10599696, 11067870, 11454857, 1401999
MAR01785 | cholesterol + H+ + NADPH + O2 -> 26-hydroxycholesterol + H2O + NADP+ | endoplasmic reticulum | 1.14.99.38 | CH25H | 9852097
MAR01787 | 26-hydroxycholesterol + NAD+ -> 7alpha-hydroxycholest-4-en-3-one + H+ + NADH | endoplasmic reticulum | - | - | - Closed in the default model.
MAR01574: Oxysterol 7Alpha-Hydroxylase | 26-hydroxycholesterol + H+ + NADPH + O2 -> H2O + NADP+ + cholest-5-ene-3beta,7alpha,27-triol | endoplasmic reticulum | - | CYP7B1 | -
MAR01786 | cholesterol + H+ + NADPH + O2 -> 26-hydroxycholesterol + H2O + NADP+ | cytosol | 1.14.99.38 | CH25H | 9852097
MAR01797 | 26-hydroxycholesterol + H+ + NADPH + O2 -> cholest-5-ene-3beta,7alpha,27-triol + H2O + NADP+ | cytosol | 1.14.13.- | CYP2E1 or CYP27A1 | 11181760, 11067870, 11454857 Closed in the default model.
MAR01810 | 5beta-cholestan-3alpha,7alpha,12alpha-triol + H+ + NADPH + O2 -> 5beta-cholestane-3alpha,7alpha,12alpha,25-tetrol + H2O + NADP+ | endoplasmic reticulum | 1.14.13.67 | CYP3A4 | 11454857, 9931427, 10706592
MAR01811 | 5beta-cholestane-3alpha,7alpha,12alpha,25-tetrol + H+ + NADPH + O2 -> 5beta-cholestane-3alpha,7alpha,12alpha,24s,25-pentol + H2O + NADP+ | endoplasmic reticulum | 1.14.13.15 | CYP27A1 | 11454857
MAR01813 | 3alpha,7alpha,12alpha,25-tetrahydroxy-5beta-cholestane-24-one + H+ + NADPH <-> 5beta-cholestane-3alpha,7alpha,12alpha,24s,25-pentol + NADP+ | endoplasmic reticulum | 1.1.1.- | HSD17B14 or HSD3B7 or DHRS2 or HTATIP2 or RDH10 or MDH1B or RDH12 or CBR4 or CTBP1 or RDH13 or BDH2 or HSD11B1L or SDR9C7 or SDR16C5 or HSD11B2 or SDR42E2 or SDR42E1 or WWOX or AKR1C1 or ADH5 or AKR1B10 or HSD17B11 or AKR1C4 or HSD17B8 or AKR1B15 or RDH14 | 9931427, 10706592
MAR01831 | cholate + H2O + NADP+ -> 3alpha,12alpha-dihydroxy-5beta-cholanate + H+ + NADPH + O2 | endoplasmic reticulum | 1.14.13.17 | CYP7A1 | 12393855, 11344576
MAR01833 | 3alpha,12alpha-dihydroxy-5beta-cholanate + ATP + CoA <-> AMP + deoxycholoyl-CoA + PPi | endoplasmic reticulum | 6.2.1.7 | SLC27A5 or SLC27A2 | 6639941
MAR12188: UDP-Glucuronosyltransferase (UGT) ER (deoxycholic acid) | 3alpha,12alpha-dihydroxy-5beta-cholanate + UDP-glucuronate -> UDP + Deoxycholic acid-24glucuronide, CDA-24G | endoplasmic reticulum | 2.4.1.17 | UGT2B7 or UGT2A1 | 23756265, 21995321 Closed in the default model.
MAR12192: UDP-Glucuronosyltransferase (UGT) ER (deoxycholic acid) | 3alpha,12alpha-dihydroxy-5beta-cholanate + UDP-glucuronate -> UDP + Deoxycholic acid-3glucuronide, CDA-3G | endoplasmic reticulum | 2.4.1.17 | UGT2B7 or UGT2A1 | 23756265, 21995321 Closed in the default model.
MAR01840 | H+ + lithocholate + NADPH + O2 -> 3alpha,12alpha-dihydroxy-5beta-cholanate + H2O + NADP+ | endoplasmic reticulum | 1.14.13.95 | CYP8B1 | 11980911 Closed in the default model.
MAR01842 | AMP + H+ + PPi + taurolithocholate -> ATP + lithocholate + taurine | peroxisome | 6.2.1.-, 2.3.1.65 | BAAT | 11980911, 11980911 Closed in the default model.
MAR01844 | AMP + glycolithocholate + H+ + PPi -> ATP + glycine + lithocholate | cytosol | 6.2.1.-, 2.3.1.65 | BAAT | 11980911, 11980911 Closed in the default model.
MAR01670 | choloyl-CoA + glycine -> CoA + glycocholate | cytosol | 2.3.1.65 | BAAT | 10884298, 12239217, 12543708, 15026425, 3741411, 6884990
MAR12236: Glycocholic acid sulfotransferase | glycocholate + PAPS -> H+ + PAP + Glycocholic acid 3-sulfate | cytosol | 2.8.2.14 | SULT2A1 | 16949895, 19131563, 25210150 Closed in the default model.
MAR10446: Formation of Glycoursodeoxycholate | glycine + Ursodeoxycholyl Coenzyme A -> CoA + glycoursodeoxycholate | cytosol | - | BAAT | 11344576, 6631218
MAR10452: Transport of Bile Acid, Glycoursodeoxycholate, Active Transport | ATP [cytosol] + glycoursodeoxycholate [cytosol] + H2O [cytosol] -> ADP [cytosol] + glycoursodeoxycholate [extracellular] + H+ [cytosol] + Pi [cytosol] | several | - | ABCB11 or ABCC3 or ABCC11 | 19498215 Closed in the default model.
MAR12245: Glycoursodeoxycholic acid sulfotransferase | glycoursodeoxycholate + PAPS -> H+ + PAP + Glycoursodeoxycholic acid 3-sulfate | cytosol | 2.8.2.14 | SULT2A1 | 16949895, 19131563, 25210150 Closed in the default model.
MAR10108 | glycine + hyocholoyl-CoA -> CoA + H+ + glycohyocholic acid | cytosol | - | - | 12810727, 6884990 Closed in the default model.
MAR10114 | glycine + dehydrocholoyl-CoA -> CoA + H+ + glycodehydrocholic acid | cytosol | - | - | 12810727, 6884990 Closed in the default model.
MAR10131 | glycine + ursodeoxycholoyl-CoA -> CoA + glycoursodeoxycholate | cytosol | - | - | - Closed in the default model.
MAR01846 | glycolithocholate + PAPS -> H+ + PAP + sulfoglycolithocholate | cytosol | 2.8.2.14 | SULT2A1 | - Closed in the default model.
MAR03908 | cysteine + O2 -> 3-sulfinoalanine + 2 H+ | cytosol | 1.13.11.20 | CDO1 | 7524679
MAR03910 | 3-sulfinoalanine + 2 H+ -> CO2 + hypotaurine | cytosol | 4.1.1.15, 4.1.1.29 | GAD1 or GAD2 or CSAD | 1516767, 6128735, 6956856 Closed in the default model.
MAR08063 | 2 3-sulfinoalanine + 2 H+ + O2 -> 2 L-cysteate | cytosol | - | - | - Closed in the default model.
MAR08065 | H+ + L-cysteate -> CO2 + taurine | cytosol | 4.1.1.15, 4.1.1.29 | GAD1 or GAD2 or CSAD | - Closed in the default model.
MAR04679 | cysteamine + O2 -> H+ + hypotaurine | cytosol | 1.13.11.19 | ADO | 17153586, 17581819, 3657558
MAR08064 | 2 3-sulfinoalanine + 2 H+ + O2 -> 2 L-cysteate | mitochondria | - | - | -
MAR01571: Cytochrome P450, Family 46, Subfamily A, Polypeptide 1 | cholesterol + H+ + NADPH + O2 -> H2O + NADP+ + 24-hydroxycholesterol | endoplasmic reticulum | - | CYP46A1 | - Closed in the default model.
MAR01569: Oxysterol 7-Alpha-Hydroxylase | H+ + NADPH + O2 + 24-hydroxycholesterol -> H2O + NADP+ + cholest-5-ene-3beta,7alpha,24(S)-triol | endoplasmic reticulum | 1.14.13.15 | CYP39A1 | - Closed in the default model.
MAR02895: 3Alpha-Hydroxysteroid 3-Dehydrogenase (Si-Specific) | 5beta-cholestane-3alpha,7alpha-diol + 2 NADP+ -> 2 H+ + 2 NADPH + 7alpha-hydroxycholest-4-en-3-one | mitochondria | 1.1.1.50 | - | 11454857 Closed in the default model.
MAR10448: Formation of 7-Ketolithocholate | H+ + NADPH + O2 + Chenodeoxycholate -> 2 H2O + NADP+ + 7-Ketolithocholate | cytosol | - | - | 11344576, 6631218
MAR10449: Formation of Ursodeoxycholate | H+ + NADPH + 7-Ketolithocholate -> NADP+ + ursodeoxycholate | cytosol | - | - | 11344576, 6631218
MAR10450: Formation of Ursodeoxycholyl Coa | ATP + CoA + ursodeoxycholate -> AMP + PPi + Ursodeoxycholyl Coenzyme A | cytosol | - | - | 11344576, 6631218
MAR12305: Ursodeoxycholic acid sulfotransferase | PAPS + ursodeoxycholate -> H+ + PAP + Ursodeoxycholic acid 3-sulfate | cytosol | 2.8.2.14 | SULT2A1 | 16949895, 19131563, 25210150
MAR10128 | ATP + CoA + ursodeoxycholate -> AMP + PPi + ursodeoxycholoyl-CoA | cytosol | - | - | - Closed in the default model.
MAR10129 | H2O + ursodeoxycholoyl-CoA -> CoA + H+ + ursodeoxycholate | cytosol | - | - | - Closed in the default model.
MAR12146: 3-dehydro-chenodehydroxycholic acid formation | H+ + NADPH + O2 + Chenodeoxycholate -> 2 H2O + NADP+ + 3-Dehydrochenodeoxychollyc acid; 7oxo-3alpha-hydroxy-5beta-cholan-24-oic acid | cytosol | 1.14.13.97 | CYP3A4 | 15708356, 17263554 Closed in the default model.
MAR12168: UDP-Glucuronosyltransferase (UGT) (cholic acid) | cholate + UDP-glucuronate -> UDP + Cholic acid-24glucuronide, CA-24G | endoplasmic reticulum | 2.4.1.17 | UGT2A1 | 10529008, 8244999, 21995321, 23756265 Closed in the default model.
MAR12174: UDP-Glucuronosyltransferase (UGT) cytosolic (chenodeoxycholic acid) | UDP-glucuronate + Chenodeoxycholate -> UDP + Chenodeoxycholic acid-24glucuronide, CDCA-24G | cytosol | 2.4.1.17 | UGT2A3 or UGT2A1 or UGT1A3 | 17058234, 23756265, 25210150 Closed in the default model.
MAR12175: UDP-Glucuronosyltransferase (UGT) (chenodeoxycholic acid) | UDP-glucuronate + Chenodeoxycholate -> UDP + Chenodeoxycholic acid-24glucuronide, CDCA-24G | endoplasmic reticulum | 2.4.1.17 | UGT2A3 or UGT2A1 or UGT1A3 | 17058234, 23756265, 25210150 Closed in the default model.
MAR12178: UDP-Glucuronosyltransferase (UGT) cytosolic (chenodeoxycholic acid) | UDP-glucuronate + Chenodeoxycholate -> UDP + Chenodeoxycholic acid-3glucuronide, CDCA-3G | cytosol | 2.4.1.17 | UGT2A3 or UGT2B7 or UGT2A1 | 17058234, 23756265, 25210150, 16749861, 10529008 Closed in the default model.
MAR12179: UDP-Glucuronosyltransferase (UGT) ER (chenodeoxycholic acid) | UDP-glucuronate + Chenodeoxycholate -> UDP + Chenodeoxycholic acid-3glucuronide, CDCA-3G | endoplasmic reticulum | 2.4.1.17 | UGT2A3 or UGT2B7 or UGT2A1 | 17058234, 23756265, 25210150, 16749861, 10529008 Closed in the default model.
MAR12183: Chenodeoxycholic acid 6alpha-hydroxylase | H+ + NADPH + O2 + Chenodeoxycholate -> H2O + NADP+ + Hyocholic acid; gamma-Muricholate | cytosol | 1.14.13.97 | CYP3A4 | 10216279, 17263554 Closed in the default model.
MAR12246: UDP-Glucuronosyltransferase (UGT) cytosolic (hyocholic acid) | UDP-glucuronate + Hyocholic acid; gamma-Muricholate -> UDP + Hyocholic acid-24glucuronide, HCA-24G | cytosol | 2.4.1.17 | UGT2A3 or UGT2B7 or UGT2A1 | 10529008, 8244999, 21995321, 23756265 Closed in the default model.
MAR12250: UDP-Glucuronosyltransferase (UGT) cytosolic (hyocholic acid) | UDP-glucuronate + Hyocholic acid; gamma-Muricholate -> UDP + Hyocholic acid-6glucuronide, HCA-6G | cytosol | 2.4.1.17 | UGT2B4 or UGT2B7 | 10529008, 8244999, 23756265 Closed in the default model.
MAR12247: UDP-Glucuronosyltransferase (UGT) (hyocholic acid) | UDP-glucuronate + Hyocholic acid; gamma-Muricholate -> UDP + Hyocholic acid-24glucuronide, HCA-24G | endoplasmic reticulum | 2.4.1.17 | UGT2A3 or UGT2B7 or UGT2A1 | 10529008, 8244999, 21995321, 23756265 Closed in the default model.
MAR12251: UDP-Glucuronosyltransferase (UGT) ER (hyocholic acid) | UDP-glucuronate + Hyocholic acid; gamma-Muricholate -> UDP + Hyocholic acid-6glucuronide, HCA-6G | endoplasmic reticulum | 2.4.1.17 | UGT2B4 or UGT2B7 | 10529008, 8244999, 23756265 Closed in the default model.
MAR12255: UDP-Glucuronosyltransferase (UGT) (hyodeoxycholic acid) | UDP-glucuronate + hyodeoxycholate -> H+ + UDP + Hyodeoxycholic acid-24glucuronide, HDCA-24G | endoplasmic reticulum | 2.4.1.17 | UGT2A3 or UGT2A1 or UGT1A3 | 10529008, 8244999, 21995321, 23756265 Closed in the default model.
MAR12259: UDP-Glucuronosyltransferase (UGT) ER (hyodeoxycholic acid) | UDP-glucuronate + hyodeoxycholate -> H+ + UDP + Hyodeoxycholic acid-6glucuronide, HDCA-6G | endoplasmic reticulum | 2.4.1.17 | UGT2A3 or UGT2B4 or UGT2B7 or UGT2A1 | 10529008, 8244999, 23756265 Closed in the default model.
MAR12273: UDP-Glucuronosyltransferase (UGT) ER (lithocholic acid) | lithocholate + UDP-glucuronate -> UDP + Lithocholic acid-24glucuronide, CDCA-24G | endoplasmic reticulum | 2.4.1.17 | UGT2A3 or UGT2B7 or UGT2A1 or UGT1A3 | 17058234, 23756265, 25210150 Closed in the default model.
MAR12277: UDP-Glucuronosyltransferase (UGT) ER (lithocholic acid) | lithocholate + UDP-glucuronate -> UDP + Lithocholic acid-3glucuronide, CDCA-3G | endoplasmic reticulum | 2.4.1.17 | UGT2A3 or UGT2B7 or UGT2A1 | 17058234, 23756265, 25210150, 16749861, 10529008, 21995321 Closed in the default model.
MAR12293: Taurodeoxycholic acid sulfotransferase | PAPS + taurodeoxycholate -> H+ + PAP + Taurodeoxycholic acid 3-sulfate | cytosol | 2.8.2.14 | SULT2A1 | 16949895, 19131563, 25210150 Closed in the default model.
MAR10080 | ATP + CoA + alpha-muricholic acid -> AMP + PPi + alpha-muricholoyl-CoA | cytosol | - | - | 17404808, 19498215 Closed in the default model.
MAR10092 | H2O + alpha-muricholoyl-CoA -> CoA + H+ + alpha-muricholic acid | cytosol | - | - | 12810727, 6884990 Closed in the default model.
MAR10094 | ATP + CoA + beta-muricholic acid -> AMP + PPi + beta-muricholoyl-CoA | cytosol | 6.2.1.7 | - | 12810727, 6884990 Closed in the default model.
MAR10095 | H2O + beta-muricholoyl-CoA -> CoA + H+ + beta-muricholic acid | cytosol | - | - | 12810727, 6884990 Closed in the default model.
MAR10097 | ATP + CoA + omega-muricholic acid -> AMP + PPi + omega-muricholoyl-CoA | cytosol | 6.2.1.7 | - | 12810727, 6884990 Closed in the default model.
MAR10098 | H2O + omega-muricholoyl-CoA -> CoA + H+ + omega-muricholic acid | cytosol | - | - | 12810727, 6884990 Closed in the default model.
MAR10105 | ATP + CoA + hyocholic acid -> AMP + PPi + hyocholoyl-CoA | cytosol | 6.2.1.7 | - | 12810727, 6884990 Closed in the default model.
MAR10106 | H2O + hyocholoyl-CoA -> CoA + H+ + hyocholic acid | cytosol | - | - | 12810727, 6884990 Closed in the default model.
MAR10111 | ATP + CoA + dehydrocholic acid -> AMP + PPi + dehydrocholoyl-CoA | cytosol | 6.2.1.7 | - | 12810727, 6884990 Closed in the default model.
MAR10112 | H2O + dehydrocholoyl-CoA -> CoA + H+ + dehydrocholic acid | cytosol | - | - | 12810727, 6884990 Closed in the default model.